Riboflavin metabolism in an organism or community that the file does not name
Subsystem of SRR9206441.asm1 (Gibbons-Lab/2021_microbiome_course_data), a genome-scale metabolic model of an organism or community that the file does not name. It holds 3 reactions and 3 genes.
The model file names no subsystems; reactions are grouped by the subsystem or pathway that their identifiers have in BiGG, VMH, KEGG or MetaCyc, so a group may be only a fragment of its pathway.

reaction | equation | compartment | EC | gene rule | PMID
ACP1_FMN: Acid phosphatase (FMN) | FMN C17H19N4O9P + H2O -> Phosphate + Riboflavin C17H20N4O6 | cytosol | 3.1.3.102, 3.1.3.2 | k141_2607_5 | -
GTPCII: GTP cyclohydrolase II | GTP + 3 H2O -> 2 5 Diamino 6 hydroxy 4 5 phosphoribosylamino pyrimidine + Formate + 2 H+ + Diphosphate | cytosol | - | k141_726_2 | -
DHPPDA: Diaminohydroxyphosphoribosylaminopyrimidine deaminase | 2 5 Diamino 6 hydroxy 4 5 phosphoribosylamino pyrimidine + H2O + H+ -> 5-Amino-6-(5'-phosphoribosylamino)uracil + Ammonium | cytosol | - | k141_1149_7 | -

Genes: k141_2607_5, k141_1149_7, k141_726_2